Riboflavin metabolism in Hoylesella timonensis 4401737 = DSM 22865 = JCM 15640
Subsystem of 1122992.3 (emmamglass/bacterialvaginosis_interactions), a genome-scale metabolic model of Hoylesella timonensis 4401737 = DSM 22865 = JCM 15640. It holds 11 reactions and 10 genes.
The model file names no subsystems; reactions are grouped by the subsystem or pathway that their identifiers have in BiGG, VMH, KEGG or MetaCyc, so a group may be only a fragment of its pathway.
Identifiers like pru:PRU_2399 are KEGG genes, often of other species, which seem to stand in for this genome's matching genes.

reaction | equation | compartment | EC | gene rule | PMID
5-Amino-6-(5-Phosphoribitylamino)Uracil:Nadp+ 1'-Oxidoreductase | 5-Amino-6--5-phosphoribitylaminouracil + NADP ⇌ NADPH + H+ + 5-Amino-6--5-phosphoribosylaminouracil | cytosol | 1.1.1.193 | pru:PRU_2399 | -
5-amino-6-(5-phosphoribitylamino)uracil phosphatase | H2O + 5-Amino-6--5-phosphoribitylaminouracil → Phosphate + 4--1-D-Ribitylamino-5-aminouracil | cytosol | 3.1.3.-, 3.1.3.104 | oih:OB2536 or pdt:Prede_1689 or erm:EYR00_04730 | -
5-amino-6-(D-ribitylamino)uracil butanedionetransferase | 4--1-D-Ribitylamino-5-aminouracil + 3-4-dihydroxy-2-butanone4-phosphate → 6-7-Dimethyl-8--1-D-ribityllumazine + 2 H2O + Phosphate + H+ | cytosol | 2.5.1.78 | poc:NCTC13071_02034 | -
6,7-Dimethyl-8-(1-D-ribityl)lumazine:6,7-dimethyl-8-(1-D-ribityl) | H+ + 2 6-7-Dimethyl-8--1-D-ribityllumazine → Riboflavin + 4--1-D-Ribitylamino-5-aminouracil | cytosol | 2.5.1.9 | pfus:ADJ77_08385 | -
ATP:riboflavin 5'-phosphotransferase | Riboflavin + ATP ⇌ ADP + FMN | cytosol | 2.7.1.26 | sbr:SY1_23010 or pje:CRM71_12550 | -
ATP:FMN adenylyltransferase | ATP + FMN → PPi + FAD | cytosol | 2.7.7.2 | sbr:SY1_23010 or pje:CRM71_12550 | -
Fmn Hydrolase | H2O + FMN → Phosphate + H+ + Riboflavin | cytosol | 3.1.3.-, 3.1.3.102, 3.1.3.2 | pdt:Prede_1689 or ebv:F0358_14615 or erm:EYR00_04730 | -
3,4-Dihydroxy-2-butanone 4-phosphate synthase | D-Ribulose5-phosphate → Formate + H+ + 3-4-dihydroxy-2-butanone4-phosphate | cytosol | 4.1.99.12 | pdt:Prede_0299 | -
GTP 7,8-8,9-dihydrolase (diphosphate-forming) | 3 H2O + GTP → PPi + Formate + 3 H+ + 2,5-Diamino-6-(5'-phosphoribosylamino)-4-pyrimidineone | cytosol | 3.5.4.25 | pdt:Prede_0299 | -
2,5-Diamino-6-hydroxy-4-(5-phosphoribosylamino)-pyrimidine 2-aminohydrolase | 2,5-Diamino-6-(5'-phosphoribosylamino)-4-pyrimidineone + H2O + H+ → 5-Amino-6--5-phosphoribosylaminouracil + NH3 | cytosol | 3.5.4.26 | pru:PRU_2399 | -
Fad Pyrophosphatase | H2O + FAD → AMP + FMN + 2 H+ | cytosol | 3.6.1.18, 3.6.1.9 | - | -